Starch and Sucrose Metabolism in Homo sapiens
Subsystem of Human_S_4_DEF (opencobra/cobratoolbox), a genome-scale metabolic model of Homo sapiens. It holds 21 reactions.

- 8 H2O + Starch, structure 1 (1,6-{7[1,4-Glc], 4[1,4-Glc]}) -> 8 glc-D(e) + Starch, structure 2 (1,6-{2[1,4-Glc], [1,4-Glc]}) in the extracellular space. Alpha-amylase, extracellular (strch1 -> strch2), no gene assigned.
- H2O + Starch, structure 2 (1,6-{2[1,4-Glc], [1,4-Glc]}) -> glc-D(e) + Maltose in the extracellular space. Oligo-1,6-glucosidase (strch2 ->strch3), extracellular, no gene assigned.
- H2O + Maltose -> 2 glc-D(e) in the extracellular space. Alpha-glucosidase, extracellular (EC 3.2.1.20), no gene assigned.
- Glycogen, structure 2 (glycogenin-1,6-{7[1,4-Glc], 4[1,4-Glc]}) + 8 H2O -> 8 glc-D(e) + Glycogen, structure 4 (glycogenin-1,6-{2[1,4-Glc], [1,4-Glc]}) in the extracellular space. Alpha-amylase, extracellular (glygn2 -> glygn4), no gene assigned.
- Glycogen, structure 4 (glycogenin-1,6-{2[1,4-Glc], [1,4-Glc]}) + H2O -> glc-D(e) + Glycogen, structure 5 (glycogenin-2[1,4-Glc]) in the extracellular space. Oligo-1,6-glucosidase (glygn4 -> glygn5), extracellular, no gene assigned.
- Glycogen, structure 5 (glycogenin-2[1,4-Glc]) + H2O -> Tyr-ggn(e) + Maltose in the extracellular space. Glucoamylase, extracellular (glygn5 -> malt), no gene assigned.
- H2O + Maltotriose -> glc-D(c) + Maltose in the cytosol. Maltodextrin glucosidase (maltotriose) (EC 3.2.1.20), no gene assigned.
- H2O + Maltose -> 2 glc-D(c) in the cytosol. Alpha glucosidase (EC 3.2.1.20), no gene assigned.
- H2O + Maltotriose -> glc-D(e) + Maltose in the extracellular space. Maltodextrin glucosidase (maltotriose), extracellular (EC 3.2.1.20), no gene assigned.
- H2O + Maltotriose -> glc-D(l) + Maltose in the lysosome. Maltodextrin glucosidase (maltotriose), lysosome (EC 3.2.1.20), no gene assigned.
- H2O + Maltose -> 2 glc-D(l) in the lysosome. Alpha-glucosidase, lysosomal (EC 3.2.1.20), no gene assigned.
- H2O + Trehalose -> 2 glc-D(c) in the cytosol. Alpha,alpha-trehalase (EC 3.2.1.28), no gene assigned.
- H2O + Trehalose -> 2 glc-D(e) in the extracellular space. Alpha,alpha-trehalase (EC 3.2.1.28), no gene assigned.
- H2O + 2 NAD+ + UDPglucose -> 3 H+ + 2 NADH + UDP-D-glucuronate in the cytosol. UDPglucose 6-dehydrogenase (EC 1.1.1.22), no gene assigned.
- H2O + UDPglucose -> D-Glucose 1-phosphate + 2 H+ + UMP in the cytosol. UDP-glucose glucophosphohydrolase (EC 3.6.1.45, 3.6.1.8, 3.6.1.9), no gene assigned.
- Tyr-ggn(c) + 8 UDPglucose -> Primed glycogenin (glycogenin-8[1,4-Glc]) + 8 H+ + 8 UDP in the cytosol. Glycogenin self-glucosylation, no gene assigned.
- Primed glycogenin (glycogenin-8[1,4-Glc]) + 3 UDPglucose -> Glycogen, structure 1 (glycogenin-11[1,4-Glc]) + 3 H+ + 3 UDP in the cytosol. Glycogen synthase (ggn -> glygn1), no gene assigned.
- Glycogen, structure 1 (glycogenin-11[1,4-Glc]) -> Glycogen, structure 2 (glycogenin-1,6-{7[1,4-Glc], 4[1,4-Glc]}) in the cytosol. 1,4-alpha-glucan branching enzyme (glygn1 -> glygn2), no gene assigned.
- Glycogen, structure 2 (glycogenin-1,6-{7[1,4-Glc], 4[1,4-Glc]}) + 3 Phosphate -> Phosphorylase-limit dextrin (glycogenin-1,6{4[1,4-Glc], 4[1,4-Glc]}) + 3 D-Glucose 1-phosphate in the cytosol. Glycogen phosphorylase (glygn2 -> dxtrn), no gene assigned.
- Phosphorylase-limit dextrin (glycogenin-1,6{4[1,4-Glc], 4[1,4-Glc]}) + H2O -> glc-D(c) + Glycogen, structure 3 (glycogenin-7[1,4-Glc]) in the cytosol. Glycogen debranching enzyme, no gene assigned.
- Glycogen, structure 3 (glycogenin-7[1,4-Glc]) + 7 H2O -> Tyr-ggn(c) + 7 glc-D(c) in the cytosol. Glycogen phosphorylase (amyls -> glc-D), no gene assigned.